AGORA2 Escherichia coli KTE139: Phenylpropanoid biosynthesis
Organism: Escherichia coli KTE139
4 reactions and 2 genes.

1. Coniferyl aldehyde:NADP oxidoreductase (CALDHOR)
   Coniferaldehyde + H2O + NADP+ <=> Ferulate + 2 H+ + NADPH  (cytosol)
   Genes: WP_001296006.1 or WK3_RS16160

2. Coniferyl aldehyde:NAD oxidoreductase (CALDOR)
   Coniferaldehyde + H2O + NAD+ <=> Ferulate + 2 H+ + NADH  (cytosol)
   Genes: WK3_RS16160 or WP_001296006.1

3. sinapoyl aldehyde:NADP oxidoreductase (SALDOR)
   H2O + NADP+ + Sinapaldehyde <=> 2 H+ + NADPH + Sinapate  (cytosol)
   Genes: WK3_RS16160 or WP_001296006.1

4. sinapoyl aldehyde:NAD oxidoreductase (SPLALDOR)
   H2O + NAD+ + Sinapaldehyde <=> 2 H+ + NADH + Sinapate  (cytosol)
   Genes: WP_001296006.1 or WK3_RS16160

Genes: WP_001296006.1, WK3_RS16160